Methane metabolism in Chlamydia trachomatis L2b/Ams1
Subsystem of Path2Models BMID000000142068, a genome-scale metabolic model of Chlamydia trachomatis L2b/Ams1. It holds 12 reactions and 15 genes.
The model assigns no subsystems; reactions are grouped by the KEGG pathway of their KEGG reaction, so a group may be only a fragment of its pathway. Arrows are two-way because the pipeline did not curate directions.

1. 2-Phospho-D-glycerate 2,3-phosphomutase, EC 5.4.2.1, 5.4.2.4
   3-phospho-D-glycerate ⇌ 2-phospho-D-glycerate  (intracellular)
   Genes: L2BAMS1_00762 or MetaCyc_GJU4_763_MONOMER

2. 2-phospho-D-glycerate hydro-lyase (phosphoenolpyruvate-forming), EC 4.2.1.11
   H2O + phosphoenolpyruvate ⇌ 2-phospho-D-glycerate  (intracellular)
   Genes: L2BAMS1_00614 or MetaCyc_GJU4_618_MONOMER

3. ATP:D-fructose-6-phosphate 1-phosphotransferase, EC 2.7.1.11
   H(+) + D-fructofuranose 1,6-bisphosphate(4-) + ADP ⇌ ATP + beta-D-fructofuranose 6-phosphate(2-)  (intracellular)
   Genes: L2BAMS1_00206

4. D-Fructose-1,6-bisphosphate 1-phosphohydrolase, EC 3.1.3.11
   H2O + D-fructofuranose 1,6-bisphosphate(4-) ⇌ beta-D-fructofuranose 6-phosphate(2-) + phosphate  (intracellular)
   Genes: L2BAMS1_00206

5. (S)-malate:NAD+ oxidoreductase, EC 1.1.1.299, 1.1.1.37, 1.1.1.38
   H(+) + NADH(2-) + oxaloacetate ⇌ NAD(+) + (S)-malate  (intracellular)
   Genes: L2BAMS1_00389

6. phosphate:oxaloacetate carboxy-lyase (adding phosphate;phosphoenolpyruvate-forming), EC 4.1.1.31
   H(+) + oxaloacetate + phosphate ⇌ CO(2) + H2O + phosphoenolpyruvate  (intracellular)
   Genes: L2BAMS1_00750

7. pyruvate:ferredoxin 2-oxidoreductase (CoA-acetylating), EC 1.2.7.-, 1.2.7.1
   H(+) + CO(2) + reduced ferredoxin + acetyl-CoA(4-) ⇌ CoA + oxidized ferredoxin + pyruvate  (intracellular)
   Genes: L2BAMS1_00250 or L2BAMS1_00251 or L2BAMS1_00252 or L2BAMS1_00584

8. ATP:pyruvate,water phosphotransferase, EC 2.7.9.2
   H2O + pyruvate + ATP ⇌ 2 H(+) + AMP + phosphoenolpyruvate + phosphate  (intracellular)
   Genes: L2BAMS1_00342

9. D-fructose-1,6-bisphosphate D-glyceraldehyde-3-phosphate-lyase (glycerone-phosphate-forming), EC 4.1.2.13
   D-fructofuranose 1,6-bisphosphate(4-) ⇌ D-glyceraldehyde 3-phosphate + glycerone phosphate  (intracellular)
   Genes: MetaCyc_GJU4_226_MONOMER

10. 5,10-Methylenetetrahydrofolate:glycine hydroxymethyltransferase, EC 2.1.2.1
   (6R)-5,10-methylenetetrahydrofolate + H2O + glycine ⇌ L-serine + (6S)-5,6,7,8-tetrahydrofolate  (intracellular)
   Genes: L2BAMS1_00450 or MetaCyc_GJU4_458_MONOMER

11. 5,10-methylenetetrahydromethanopterin:glycine hydroxymethyltransferase, EC 2.1.2.-, 2.1.2.1
   H2O + glycine + 5,10-methylenetetrahydromethanopterin(3-) ⇌ L-serine + 5,6,7,8-tetrahydromethanopterin(3-)  (intracellular)
   Genes: L2BAMS1_00450

12. L-Serine:glyoxylate aminotransferase, EC 2.6.1.45
   L-serine + glyoxylate ⇌ glycine + 3-hydroxypyruvate  (intracellular)
   Genes: L2BAMS1_00450

Genes: L2BAMS1_00614, MetaCyc_GJU4_618_MONOMER, L2BAMS1_00762, MetaCyc_GJU4_763_MONOMER, L2BAMS1_00206, L2BAMS1_00389, L2BAMS1_00450, MetaCyc_GJU4_458_MONOMER, L2BAMS1_00250, L2BAMS1_00251, L2BAMS1_00252, L2BAMS1_00584, L2BAMS1_00750, L2BAMS1_00342, MetaCyc_GJU4_226_MONOMER